Pathway: Biosynthesis of cofactors - Cellvibrio sp. KY-GH-1 (part 2 of 2)
KEGG pathway ceg01240
Organism: Cellvibrio sp. KY-GH-1 (Prokaryotes > Bacteria > other Gammaproteobacteria > Cellvibrio)
Genes are placed on KEGG's reference pathway by orthology. The organism may not use every step.

Ubiquinone biosynthesis, prokaryotes, chorismate (+ polyprenyl-PP) => ubiquinol (module M00117, partly present)
6) 2-Polyprenyl-6-methoxyphenol => 2-Methoxy-6-all-trans-polyprenyl-1,4-benzoquinol. Reaction R12658. No gene is listed for this step.
7) 2-Methoxy-6-all-trans-polyprenyl-1,4-benzoquinol => 5-Methoxy-2-methyl-3-(all-trans-polyprenyl)benzene-1,4-diol. Reaction R09737 (ubiE), as in step 7 of module M00989.
8) 5-Methoxy-2-methyl-3-(all-trans-polyprenyl)benzene-1,4-diol => 3-Demethylubiquinol. 5-Methoxy-2-methyl-3-(all-trans-polyprenyl)benzene-1,4-diol + Reduced acceptor + Oxygen <=> 3-Demethylubiquinol + Acceptor + H2O (R12067, EC 1.14.99.60). Catalysed by 3-demethoxyubiquinol 3-hydroxylase: coq7 (D0C16_23320).
9) 3-Demethylubiquinol => Ubiquinol. Reaction R12657 (ubiG), as in step 9 of module M00989.

Cobalamin biosynthesis, cobyrinate a,c-diamide => cobalamin (module M00122, partly present)
1) Cob(II)yrinate a,c diamide => Adenosyl cobyrinate a,c diamide. 2 ATP + 2 Cob(II)yrinate a,c diamide + [Reduced NADPH---hemoprotein reductase] <=> 2 Triphosphate + 2 Adenosyl cobyrinate a,c diamide + [Oxidized NADPH---hemoprotein reductase] (R12184, EC 2.5.1.17). Catalysed by cob(I)alamin adenosyltransferase: cobO (D0C16_00290).
2) Adenosyl cobyrinate a,c diamide => Adenosyl cobyrinate hexaamide. Adenosyl cobyrinate a,c diamide + 4 L-Glutamine + 4 ATP + 4 H2O <=> Adenosyl cobyrinate hexaamide + 4 L-Glutamate + 4 Orthophosphate + 4 ADP (R05225, EC 6.3.5.10). Catalysed by adenosylcobyric acid synthase: D0C16_00310.
3) Adenosyl cobyrinate hexaamide => Adenosyl cobinamide. Reaction R07302. No gene is listed for this step.
4) Adenosyl cobinamide => Adenosyl cobinamide phosphate. Adenosyl cobinamide + ATP <=> Adenosyl cobinamide phosphate + ADP (R05221, EC 2.7.1.156). Catalysed by adenosylcobinamide kinase / adenosylcobinamide-phosphate guanylyltransferase: D0C16_10475. Alternatively: Adenosyl cobinamide + GTP <=> Adenosyl cobinamide phosphate + GDP (R06558, EC 2.7.1.156). Catalysed by adenosylcobinamide kinase / adenosylcobinamide-phosphate guanylyltransferase: D0C16_10475.
5) Adenosyl cobinamide phosphate => Adenosine-GDP-cobinamide. Adenosyl cobinamide phosphate + GTP <=> Adenosine-GDP-cobinamide + Diphosphate (R05222, EC 2.7.7.62). Catalysed by adenosylcobinamide kinase / adenosylcobinamide-phosphate guanylyltransferase: D0C16_10475.
6) New starting compound: Dimethylbenzimidazole => N1-(5-Phospho-alpha-D-ribosyl)-5,6-dimethylbenzimidazole. Nicotinate D-ribonucleotide + Dimethylbenzimidazole <=> Nicotinate + N1-(5-Phospho-alpha-D-ribosyl)-5,6-dimethylbenzimidazole + H+ (R04148, EC 2.4.2.21). Catalysed by nicotinate-nucleotide--dimethylbenzimidazole phosphoribosyltransferase: cobT (D0C16_10465).
7) N1-(5-Phospho-alpha-D-ribosyl)-5,6-dimethylbenzimidazole => alpha-Ribazole. N1-(5-Phospho-alpha-D-ribosyl)-5,6-dimethylbenzimidazole + H2O <=> alpha-Ribazole + Orthophosphate (R04594, EC 3.1.3.73). Catalysed by alpha-ribazole phosphatase: D0C16_10480.
8) Adenosine-GDP-cobinamide + alpha-Ribazole => Cobamide coenzyme. Cobamide coenzyme + GMP <=> Adenosine-GDP-cobinamide + alpha-Ribazole (R05223, EC 2.7.8.26). Catalysed by adenosylcobinamide-GDP ribazoletransferase: D0C16_10470.

Pimeloyl-ACP biosynthesis, BioC-BioH pathway, malonyl-ACP => pimeloyl-ACP (module M00572, partly present)
1) Malonyl-[acyl-carrier protein] => Malonyl-[acp] methyl ester. S-Adenosyl-L-methionine + Malonyl-[acyl-carrier protein] <=> S-Adenosyl-L-homocysteine + Malonyl-[acp] methyl ester (R09543, EC 2.1.1.197). Catalysed by malonyl-CoA O-methyltransferase: bioC (D0C16_13555).
2) Malonyl-[acp] methyl ester => 3-Ketoglutaryl-[acp] methyl ester. Malonyl-[acp] methyl ester + Malonyl-[acyl-carrier protein] <=> 3-Ketoglutaryl-[acp] methyl ester + CO2 + Acyl-carrier protein (R10115, EC 2.3.1.179, 2.3.1.41). Catalysed by 3-oxoacyl-[acyl-carrier-protein] synthase I: D0C16_12695, D0C16_16335, D0C16_19980; 3-oxoacyl-[acyl-carrier-protein] synthase II: fabF (D0C16_02155), D0C16_16320, fabF (D0C16_22075).
3) 3-Ketoglutaryl-[acp] methyl ester => 3-Hydroxyglutaryl-[acp] methyl ester. 3-Ketoglutaryl-[acp] methyl ester + NADPH + H+ <=> 3-Hydroxyglutaryl-[acp] methyl ester + NADP+ (R10116, EC 1.1.1.100). Catalysed by 3-oxoacyl-[acyl-carrier protein] reductase: fabG (D0C16_02145), D0C16_04330, fabG (D0C16_16325).
4) 3-Hydroxyglutaryl-[acp] methyl ester => Enoylglutaryl-[acp] methyl ester. 3-Hydroxyglutaryl-[acp] methyl ester <=> Enoylglutaryl-[acp] methyl ester + H2O (R10117, EC 4.2.1.59). Catalysed by 3-hydroxyacyl-[acyl-carrier-protein] dehydratase: fabZ (D0C16_09215).
5) Enoylglutaryl-[acp] methyl ester => Glutaryl-[acp] methyl ester. Reaction R10118. No gene is listed for this step.
6) Glutaryl-[acp] methyl ester => 3-Ketopimeloyl-[acp] methyl ester. Glutaryl-[acp] methyl ester + Malonyl-[acyl-carrier protein] <=> 3-Ketopimeloyl-[acp] methyl ester + CO2 + Acyl-carrier protein (R10119, EC 2.3.1.179, 2.3.1.41). Catalysed by 3-oxoacyl-[acyl-carrier-protein] synthase I: D0C16_12695, D0C16_16335, D0C16_19980; 3-oxoacyl-[acyl-carrier-protein] synthase II: fabF, D0C16_16320.
7) 3-Ketopimeloyl-[acp] methyl ester => 3-Hydroxypimeloyl-[acp] methyl ester. 3-Ketopimeloyl-[acp] methyl ester + NADPH + H+ <=> 3-Hydroxypimeloyl-[acp] methyl ester + NADP+ (R10120, EC 1.1.1.100). Catalysed by 3-oxoacyl-[acyl-carrier protein] reductase: fabG, D0C16_04330.
8) 3-Hydroxypimeloyl-[acp] methyl ester => Enoylpimeloyl-[acp] methyl ester. 3-Hydroxypimeloyl-[acp] methyl ester <=> Enoylpimeloyl-[acp] methyl ester + H2O (R10121, EC 4.2.1.59). Catalysed by 3-hydroxyacyl-[acyl-carrier-protein] dehydratase: fabZ.
9) Enoylpimeloyl-[acp] methyl ester => Pimeloyl-[acyl-carrier protein] methyl ester. Reaction R10122. No gene is listed for this step.
10) Pimeloyl-[acyl-carrier protein] methyl ester => Pimeloyl-[acyl-carrier protein]. Reaction R09725. No gene is listed for this step.

Thiamine biosynthesis, prokaryotes, AIR (+ DXP/glycine) => TMP/TPP (module M00895, partly present)
1) Sulfur-carrier protein => Adenylyl-[sulfur-carrier protein]. Reaction R07459. No gene is listed for this step.
2) Adenylyl-[sulfur-carrier protein] => Thiocarboxy-[sulfur-carrier protein]. [Enzyme]-S-sulfanylcysteine + Adenylyl-[sulfur-carrier protein] + Reduced acceptor <=> AMP + Thiocarboxy-[sulfur-carrier protein] + [Enzyme]-cysteine + Acceptor (R07461, EC 2.8.1.4). Catalysed by tRNA uracil 4-sulfurtransferase: thiI (D0C16_19045).
3) New starting compound: Glycine => Iminoglycine. Glycine + Oxygen <=> Iminoglycine + Hydrogen peroxide (R07463, EC 1.4.3.19). Catalysed by glycine oxidase: D0C16_05330.
4) 1-Deoxy-D-xylulose 5-phosphate + Iminoglycine + Thiocarboxy-[sulfur-carrier protein] => 2-[(2R,5Z)-2-Carboxy-4-methylthiazol-5(2H)-ylidene]ethyl phosphate. 1-Deoxy-D-xylulose 5-phosphate + Iminoglycine + Thiocarboxy-[sulfur-carrier protein] <=> 2-[(2R,5Z)-2-Carboxy-4-methylthiazol-5(2H)-ylidene]ethyl phosphate + Sulfur-carrier protein + 2 H2O (R10247, EC 2.8.1.10). Catalysed by thiazole synthase: D0C16_05340.
5) 2-[(2R,5Z)-2-Carboxy-4-methylthiazol-5(2H)-ylidene]ethyl phosphate => 2-(2-Carboxy-4-methylthiazol-5-yl)ethyl phosphate. Reaction R09977. No gene is listed for this step.
6) New starting compound: Aminoimidazole ribotide => 4-Amino-2-methyl-5-(phosphooxymethyl)pyrimidine. Aminoimidazole ribotide + S-Adenosyl-L-methionine <=> 4-Amino-2-methyl-5-(phosphooxymethyl)pyrimidine + 5'-Deoxyadenosine + L-Methionine + Formate + CO (R03472, EC 4.1.99.17). Catalysed by phosphomethylpyrimidine synthase: thiC (D0C16_22785).
7) 4-Amino-2-methyl-5-(phosphooxymethyl)pyrimidine => 4-Amino-5-hydroxymethyl-2-methylpyrimidine diphosphate. ATP + 4-Amino-2-methyl-5-(phosphooxymethyl)pyrimidine <=> ADP + 4-Amino-5-hydroxymethyl-2-methylpyrimidine diphosphate (R04509, EC 2.7.4.7). Catalysed by hydroxymethylpyrimidine/phosphomethylpyrimidine kinase: thiD (D0C16_22780).
8) 4-Amino-5-hydroxymethyl-2-methylpyrimidine diphosphate + 2-(2-Carboxy-4-methylthiazol-5-yl)ethyl phosphate => Thiamin monophosphate. 4-Amino-5-hydroxymethyl-2-methylpyrimidine diphosphate + 2-(2-Carboxy-4-methylthiazol-5-yl)ethyl phosphate <=> Thiamin monophosphate + Diphosphate + CO2 (R10712, EC 2.5.1.3). Catalysed by thiamine-phosphate pyrophosphorylase: D0C16_11835.
9) Thiamin monophosphate => Thiamin diphosphate. ATP + Thiamin monophosphate <=> ADP + Thiamin diphosphate (R00617, EC 2.7.4.16). Catalysed by thiamine-monophosphate kinase: thiL (D0C16_09395).

De novo pyrimidine biosynthesis, glutamine (+ PRPP) => UMP (module M00051, partly present)
1) L-Glutamine => Carbamoyl phosphate. 2 ATP + L-Glutamine + HCO3- + H2O <=> 2 ADP + Orthophosphate + L-Glutamate + Carbamoyl phosphate (R00575, EC 6.3.5.5). Catalysed by carbamoyl-phosphate synthase large subunit: D0C16_09365; carbamoyl-phosphate synthase small subunit: D0C16_09370.
2) Carbamoyl phosphate => N-Carbamoyl-L-aspartate. Carbamoyl phosphate + L-Aspartate <=> Orthophosphate + N-Carbamoyl-L-aspartate (R01397, EC 2.1.3.2). Catalysed by aspartate carbamoyltransferase catalytic subunit: D0C16_06460.
3) N-Carbamoyl-L-aspartate => (S)-Dihydroorotate. (S)-Dihydroorotate + H2O <=> N-Carbamoyl-L-aspartate (R01993, EC 3.5.2.3). Catalysed by dihydroorotase: D0C16_23575.
4) (S)-Dihydroorotate => Orotate. (S)-Dihydroorotate + Quinone <=> Orotate + Hydroquinone (R01868, EC 1.3.5.2). Catalysed by dihydroorotate dehydrogenase: D0C16_06590.
5) Orotate + 5-Phospho-alpha-D-ribose 1-diphosphate => Orotidine 5'-phosphate. Orotidine 5'-phosphate + Diphosphate <=> Orotate + 5-Phospho-alpha-D-ribose 1-diphosphate (R01870, EC 2.4.2.10). Catalysed by orotate phosphoribosyltransferase: D0C16_16270.
6) Orotidine 5'-phosphate => UMP. Orotidine 5'-phosphate <=> UMP + CO2 (R00965, EC 4.1.1.23). Catalysed by orotidine-5'-phosphate decarboxylase: D0C16_03235.

Pyridoxal phosphate biosynthesis, erythrose-4P => pyridoxal-P (module M00124, partly present)
1) D-Erythrose 4-phosphate <=> 4-Phospho-D-erythronate. Reaction R01825. No gene is listed for this step.
2) 4-Phospho-D-erythronate <=> 2-Oxo-3-hydroxy-4-phosphobutanoate. 4-Phospho-D-erythronate + NAD+ <=> 2-Oxo-3-hydroxy-4-phosphobutanoate + NADH + H+ (R04210, EC 1.1.1.290). Catalysed by erythronate-4-phosphate dehydrogenase: D0C16_01655.
3) 2-Oxo-3-hydroxy-4-phosphobutanoate <=> O-Phospho-4-hydroxy-L-threonine. O-Phospho-4-hydroxy-L-threonine + 2-Oxoglutarate <=> 2-Oxo-3-hydroxy-4-phosphobutanoate + L-Glutamate (R05085, EC 2.6.1.52). Catalysed by phosphoserine aminotransferase: D0C16_00185.
4) O-Phospho-4-hydroxy-L-threonine => 2-Amino-3-oxo-4-phosphonooxybutyrate. O-Phospho-4-hydroxy-L-threonine + NAD+ <=> 2-Amino-3-oxo-4-phosphonooxybutyrate + NADH + H+ (R05681, EC 1.1.1.262). Catalysed by 4-hydroxythreonine-4-phosphate dehydrogenase: pdxA (D0C16_11925).
5) 2-Amino-3-oxo-4-phosphonooxybutyrate => 3-Amino-2-oxopropyl phosphate. 2-Amino-3-oxo-4-phosphonooxybutyrate <=> 3-Amino-2-oxopropyl phosphate + CO2 (R07406, EC 1.1.1.262). Catalysed by 4-hydroxythreonine-4-phosphate dehydrogenase: pdxA.
6) 3-Amino-2-oxopropyl phosphate => Pyridoxine phosphate. 3-Amino-2-oxopropyl phosphate + 1-Deoxy-D-xylulose 5-phosphate <=> Pyridoxine phosphate + Orthophosphate + 2 H2O (R05838, EC 2.6.99.2). Catalysed by pyridoxine 5-phosphate synthase: D0C16_03865.
7) Pyridoxine phosphate => Pyridoxal phosphate. Pyridoxine phosphate + Oxygen <=> Hydrogen peroxide + Pyridoxal phosphate (R00278, EC 1.4.3.5). Catalysed by pyridoxamine 5'-phosphate oxidase: pdxH (D0C16_09075).

Ascorbate biosynthesis, animals, glucose-1P => ascorbate (module M00129, partly present)
1) D-Glucose 1-phosphate => UDP-glucose. UTP + D-Glucose 1-phosphate <=> Diphosphate + UDP-glucose (R00289, EC 2.7.7.9). Catalysed by UTP--glucose-1-phosphate uridylyltransferase: galU (D0C16_03250).
2) UDP-glucose => UDP-glucuronate. UDP-glucose + H2O + 2 NAD+ <=> UDP-glucuronate + 2 NADH + 2 H+ (R00286, EC 1.1.1.22). Catalysed by UDPglucose 6-dehydrogenase: D0C16_03260.
3) UDP-glucuronate => beta-D-Glucuronoside. Reaction R01383. No gene is listed for this step.
4) beta-D-Glucuronoside => D-Glucuronate. H2O + beta-D-Glucuronoside <=> D-Glucuronate + Alcohol (R01478, EC 3.2.1.31). Catalysed by beta-glucuronidase: D0C16_21035.
5) D-Glucuronate => L-Gulonate. Reaction R01481. No gene is listed for this step.
6) L-Gulonate => L-Gulono-1,4-lactone. L-Gulono-1,4-lactone + H2O <=> L-Gulonate (R02933, EC 3.1.1.17). Catalysed by gluconolactonase: D0C16_00475, D0C16_02490, D0C16_04725, D0C16_18850.
7) L-Gulono-1,4-lactone => Ascorbate. Reaction R03184 then R00647 or R10053. No gene is listed for this step.

Pantothenate biosynthesis, valine/L-aspartate => pantothenate (module M00119, partly present)
1) L-Valine <=> 3-Methyl-2-oxobutanoic acid. L-Valine + 2-Oxoglutarate <=> 3-Methyl-2-oxobutanoic acid + L-Glutamate (R01214, EC 2.6.1.42). Catalysed by branched-chain amino acid aminotransferase: ilvE (D0C16_07685), D0C16_14660.
2) 3-Methyl-2-oxobutanoic acid => 2-Dehydropantoate. 5,10-Methylenetetrahydrofolate + 3-Methyl-2-oxobutanoic acid + H2O <=> Tetrahydrofolate + 2-Dehydropantoate (R01226, EC 2.1.2.11). Catalysed by 3-methyl-2-oxobutanoate hydroxymethyltransferase: panB (D0C16_13735).
3) 2-Dehydropantoate => (R)-Pantoate. Reaction R02472. No gene is listed for this step.
4) New starting compound: L-Aspartate => beta-Alanine. L-Aspartate <=> beta-Alanine + CO2 (R00489, EC 4.1.1.11). Catalysed by aspartate 1-decarboxylase: D0C16_21425.
5) (R)-Pantoate + beta-Alanine => Pantothenate. ATP + (R)-Pantoate + beta-Alanine <=> AMP + Diphosphate + Pantothenate (R02473, EC 6.3.2.1). Catalysed by pantoate--beta-alanine ligase: D0C16_21420.

C1-unit interconversion, prokaryotes (module M00140, partly present)
1) Tetrahydrofolate => 5,10-Methylenetetrahydrofolate. 5,10-Methylenetetrahydrofolate + Glycine + H2O <=> Tetrahydrofolate + L-Serine (R00945, EC 2.1.2.1). Catalysed by glycine hydroxymethyltransferase: D0C16_09480.
2) 5,10-Methylenetetrahydrofolate <=> 5,10-Methenyltetrahydrofolate. 5,10-Methylenetetrahydrofolate + NADP+ <=> 5,10-Methenyltetrahydrofolate + NADPH (R01220, EC 1.5.1.5). Catalysed by methylenetetrahydrofolate dehydrogenase (NADP+) / methenyltetrahydrofolate cyclohydrolase: folD (D0C16_02720).
3) 5,10-Methenyltetrahydrofolate <=> 10-Formyltetrahydrofolate. 5,10-Methenyltetrahydrofolate + H2O <=> 10-Formyltetrahydrofolate + H+ (R01655, EC 3.5.4.9). Catalysed by methylenetetrahydrofolate dehydrogenase (NADP+) / methenyltetrahydrofolate cyclohydrolase: folD.
4) 10-Formyltetrahydrofolate => Tetrahydrofolate. Reaction R00943. No gene is listed for this step.

Further reactions
- 1,4-Dihydroxy-2-naphthoyl-CoA => 1,4-Dihydroxy-2-naphthoate. 1,4-Dihydroxy-2-naphthoyl-CoA + H2O <=> 1,4-Dihydroxy-2-naphthoate + CoA (R07262, EC 3.1.2.28). Catalysed by 1,4-dihydroxy-2-naphthoyl-CoA hydrolase: D0C16_01340.
- Demethylmenaquinol => Menaquinol. Demethylmenaquinol + S-Adenosyl-L-methionine <=> Menaquinol + S-Adenosyl-L-homocysteine (R09736, EC 2.1.1.163). Catalysed by demethylmenaquinone methyltransferase / 2-methoxy-6-polyprenyl-1,4-benzoquinol methylase: ubiE.
- Coproporphyrin III => Fe-coproporphyrin III. Fe-coproporphyrin III + 2 H+ <=> Coproporphyrin III + Fe2+ (R11329, EC 4.99.1.9). Catalysed by protoporphyrin/coproporphyrin ferrochelatase: D0C16_19015.
- 8-Amino-7-(carboxyamino)nonanoate => Dethiobiotin. 8-Amino-7-(carboxyamino)nonanoate + ATP <=> Dethiobiotin + ADP + Orthophosphate (R12934, EC 6.3.3.3). Catalysed by dethiobiotin synthetase: bioD.
- Chorismate => 4-Amino-4-deoxychorismate. Chorismate + L-Glutamine <=> 4-Amino-4-deoxychorismate + L-Glutamate (R01716, EC 2.6.1.85). Catalysed by para-aminobenzoate synthetase component I: pabB (D0C16_03420).
- 4-Amino-4-deoxychorismate => 4-Aminobenzoate. 4-Amino-4-deoxychorismate <=> 4-Aminobenzoate + Pyruvate (R05553, EC 4.1.3.38). Catalysed by 4-amino-4-deoxychorismate lyase: pabC (D0C16_02160).
- Phylloquinone => Phylloquinol. Phylloquinone + NADH + H+ <=> Phylloquinol + NAD+ (R03816, EC 1.6.5.2). Catalysed by NAD(P)H dehydrogenase (quinone): D0C16_00875; NAD(P)H dehydrogenase (quinone): D0C16_14675.
- Heme => Heme O. Heme + H2O + trans,trans-Farnesyl diphosphate <=> Heme O + Diphosphate (R07411, EC 2.5.1.141). Catalysed by heme o synthase: D0C16_11860.
- Heme O => Heme A. Heme O + H2O + 2 Acceptor <=> Heme A + 2 Reduced acceptor (R07412, EC 1.17.99.9). Catalysed by heme a synthase: D0C16_11865.
- GTP => 7,8-Dihydroneopterin 3'-triphosphate. GTP + H2O <=> 7,8-Dihydroneopterin 3'-triphosphate + Formate (R00424, EC 3.5.4.16). Catalysed by GTP cyclohydrolase IA: folE.
- 7,8-Dihydroneopterin 3'-triphosphate => 6-Pyruvoyltetrahydropterin. 7,8-Dihydroneopterin 3'-triphosphate <=> 6-Pyruvoyltetrahydropterin + Triphosphate (R04286, EC 4.2.3.12). Catalysed by 6-pyruvoyltetrahydropterin/6-carboxytetrahydropterin synthase: D0C16_04115.
- 4-Methyl-5-(2-phosphooxyethyl)thiazole + 4-Amino-5-hydroxymethyl-2-methylpyrimidine diphosphate => Thiamin monophosphate. 4-Amino-5-hydroxymethyl-2-methylpyrimidine diphosphate + 4-Methyl-5-(2-phosphooxyethyl)thiazole <=> Diphosphate + Thiamin monophosphate (R03223, EC 2.5.1.3). Catalysed by thiamine-phosphate pyrophosphorylase: D0C16_11835.
- Menaquinone => Menaquinol. Menaquinone + H+ + NADH <=> Menaquinol + NAD+ (R02964, EC 1.6.5.2). Catalysed by NAD(P)H dehydrogenase (quinone): D0C16_00875; NAD(P)H dehydrogenase (quinone): D0C16_14675.
- NAD+ => NADP+. ATP + NAD+ <=> ADP + NADP+ (R00104, EC 2.7.1.23). Catalysed by NAD+ kinase: D0C16_06670.
- Dihydrofolate <=> Folate. Dihydrofolate + NAD+ <=> Folate + NADH + H+ (R02235, EC 1.5.1.3). Catalysed by dihydrofolate reductase: D0C16_14475.
- Folate => Tetrahydrofolate. Tetrahydrofolate + 2 NAD+ <=> Folate + 2 NADH + 2 H+ (R00937, EC 1.5.1.3). Catalysed by dihydrofolate reductase: D0C16_14475.
- Tetrahydrofolate <=> THF-L-glutamate. ATP + Tetrahydrofolate + L-Glutamate <=> ADP + Orthophosphate + THF-L-glutamate (R00942, EC 6.3.2.17). Catalysed by dihydrofolate synthase / folylpolyglutamate synthase: D0C16_06040.
- Folate => Tetrahydrofolate. Tetrahydrofolate + 2 NADP+ <=> Folate + 2 NADPH + 2 H+ (R00940, EC 1.5.1.3). Catalysed by dihydrofolate reductase: D0C16_14475.
- Dihydrofolate <=> Folate. Dihydrofolate + NADP+ <=> Folate + NADPH + H+ (R02236, EC 1.5.1.3). Catalysed by dihydrofolate reductase: D0C16_14475.
- UDP-glucuronate <=> UDP-D-galacturonate (R01385, EC 5.1.3.6). Catalysed by UDP-glucuronate 4-epimerase: D0C16_15765.
- 4-Amino-5-hydroxymethyl-2-methylpyrimidine => 4-Amino-2-methyl-5-(phosphooxymethyl)pyrimidine. ATP + 4-Amino-5-hydroxymethyl-2-methylpyrimidine <=> ADP + 4-Amino-2-methyl-5-(phosphooxymethyl)pyrimidine (R03471, EC 2.7.1.49). Catalysed by hydroxymethylpyrimidine/phosphomethylpyrimidine kinase: thiD.
- Enzyme N6-(dihydrolipoyl)lysine <=> Enzyme N6-(lipoyl)lysine. Enzyme N6-(dihydrolipoyl)lysine + NAD+ <=> Enzyme N6-(lipoyl)lysine + NADH + H+ (R07618, EC 1.8.1.4). Catalysed by dihydrolipoyl dehydrogenase: lpdA (D0C16_01830), lpdA (D0C16_18090).
- L-Methionine => S-Adenosyl-L-methionine. Orthophosphate + Diphosphate + S-Adenosyl-L-methionine <=> ATP + L-Methionine + H2O (R00177, EC 2.5.1.6). Catalysed by S-adenosylmethionine synthetase: D0C16_15280.
- Cob(I)alamin => Cobamide coenzyme. ATP + Cob(I)alamin <=> Triphosphate + Cobamide coenzyme (R01492, EC 2.5.1.17). Catalysed by cob(I)alamin adenosyltransferase: cobO.
- Biopterin => Tetrahydrobiopterin. Tetrahydrobiopterin + 2 NADP+ <=> Biopterin + 2 NADPH + 2 H+ (R01812, EC 1.5.1.33). Catalysed by pteridine reductase: D0C16_12225.
- L-Cysteine => [Enzyme]-S-sulfanylcysteine. [Enzyme]-cysteine + L-Cysteine <=> [Enzyme]-S-sulfanylcysteine + L-Alanine (R07460, EC 2.8.1.7). Catalysed by cysteine desulfurase: D0C16_04460, D0C16_05265.
- Biopterin => 7,8-Dihydrobiopterin. 7,8-Dihydrobiopterin + NADP+ <=> Biopterin + NADPH + H+ (R12644, EC 1.5.1.33). Catalysed by pteridine reductase: D0C16_12225.
- 7,8-Dihydrobiopterin => Tetrahydrobiopterin. Tetrahydrobiopterin + NADP+ <=> 7,8-Dihydrobiopterin + NADPH + H+ (R11765, EC 1.5.1.3, 1.5.1.33). Catalysed by dihydrofolate reductase: D0C16_14475; pteridine reductase: D0C16_12225.
- THF-polyglutamate <=> THF-polyglutamate. ATP + THF-polyglutamate(n) + L-Glutamate <=> ADP + Orthophosphate + THF-polyglutamate(n+1) (R04241, EC 6.3.2.17). Catalysed by dihydrofolate synthase / folylpolyglutamate synthase: D0C16_06040.

Other genes on the map
- D0C16_04560: SCP2 domain-containing protein [K24843]

Modules complete in this genome
- Tetrahydrofolate biosynthesis, GTP => THF (M00126)
- Adenine ribonucleotide biosynthesis, IMP => ADP,ATP (M00049)
- Pyrimidine ribonucleotide biosynthesis, UMP => UDP/UTP,CDP/CTP (M00052)
- NAD biosynthesis, aspartate => quinolinate => NAD (M00115)
- Glutathione biosynthesis, glutamate => glutathione (M00118)
- Coenzyme A biosynthesis, pantothenate => CoA (M00120)
- Heme biosynthesis, plants and bacteria, glutamate => heme (M00121)
- Biotin biosynthesis, pimeloyl-ACP/CoA => biotin (M00123)
- Siroheme biosynthesis, glutamyl-tRNA => siroheme (M00846)
- Lipoic acid biosynthesis, plants and bacteria, octanoyl-ACP => dihydrolipoyl-E2/H (M00881)
- Molybdenum cofactor biosynthesis, GTP => molybdenum cofactor (M00880)
- Ubiquinone biosynthesis, O2-independent, prokaryotes, chorismate (+ polyprenyl-PP) => ubiquinol (M00989)
